Phenylpropanoid biosynthesis in an organism or community that the file does not name (part 17 of 19)
Subsystem of irreversible_cochliobolus_maize_leaf_community (niazchebuet/mazie_CH), a genome-scale metabolic model of an organism or community that the file does not name. It holds 142 reactions and 109 genes.
The model file names no subsystems; reactions are grouped by the subsystem or pathway that their identifiers have in BiGG, VMH, KEGG or MetaCyc, so a group may be only a fragment of its pathway.

- Sinapyl Alcohol → Syringyl Lignin in the compartment p. Donor hydrogen-peroxide oxidoreductase, encoded by GRMZM2G085967 or GRMZM2G471357 or GRMZM2G085967 or GRMZM2G025441 or GRMZM2G085967 or GRMZM2G442008 or GRMZM2G085967 or GRMZM2G010640 or GRMZM2G085967 or GRMZM2G063435 or GRMZM2G085967 or GRMZM2G089982 or GRMZM2G085967 or GRMZM2G095404 or GRMZM2G085967 or GRMZM2G103342 or GRMZM2G085967 or GRMZM2G136042 or GRMZM2G085967 or GRMZM2G115209 or GRMZM2G085967 or AC205413.4_FG001 or GRMZM2G085967 or AC230013.2_FG002 or GRMZM2G085967 or GRMZM2G023840 or GRMZM2G085967 or GRMZM2G116846 or GRMZM2G085967 or GRMZM2G061230 or GRMZM2G085967 or GRMZM2G103169 or GRMZM2G085967 or GRMZM2G410175 or GRMZM2G085967 or GRMZM2G341934 or GRMZM2G085967 or GRMZM2G150134 or GRMZM2G085967 or GRMZM2G439422 or GRMZM2G085967 or GRMZM2G047456 or GRMZM2G085967 or GRMZM2G116823 or GRMZM2G085967 or GRMZM2G033985 or GRMZM2G085967 or GRMZM2G176085 or GRMZM2G085967 or GRMZM2G177792 or GRMZM2G085967 or GRMZM2G313184 or GRMZM2G085967 or AC197758.3_FG004 or GRMZM2G085967 or AC211164.5_FG004 or GRMZM2G085967 or GRMZM2G085198 or GRMZM2G085967 or GRMZM2G130904 or GRMZM2G085967 or GRMZM2G160327 or GRMZM2G085967 or GRMZM2G448051 or GRMZM2G085967 or GRMZM2G104109 or GRMZM2G471357 or GRMZM2G025441 or GRMZM2G471357 or GRMZM2G442008 or GRMZM2G471357 or GRMZM2G010640 or GRMZM2G471357 or GRMZM2G063435 or GRMZM2G471357 or GRMZM2G089982 or GRMZM2G471357 or GRMZM2G095404 or GRMZM2G471357 or GRMZM2G103342 or GRMZM2G471357 or GRMZM2G136042 or GRMZM2G471357 or GRMZM2G115209 or GRMZM2G471357 or AC205413.4_FG001 or GRMZM2G471357 or AC230013.2_FG002 or GRMZM2G471357 or GRMZM2G023840 or GRMZM2G471357 or GRMZM2G116846 or GRMZM2G471357 or GRMZM2G061230 or GRMZM2G471357 or GRMZM2G103169 or GRMZM2G471357 or GRMZM2G410175 or GRMZM2G471357 or GRMZM2G341934 or GRMZM2G471357 or GRMZM2G150134 or GRMZM2G471357 or GRMZM2G439422 or GRMZM2G471357 or GRMZM2G047456 or GRMZM2G471357 or GRMZM2G116823 or GRMZM2G471357 or GRMZM2G033985 or GRMZM2G471357 or GRMZM2G176085 or GRMZM2G471357 or GRMZM2G177792 or GRMZM2G471357 or GRMZM2G313184 or GRMZM2G471357 or AC197758.3_FG004 or GRMZM2G471357 or AC211164.5_FG004 or GRMZM2G471357 or GRMZM2G085198 or GRMZM2G471357 or GRMZM2G130904 or GRMZM2G471357 or GRMZM2G160327 or GRMZM2G471357 or GRMZM2G448051 or GRMZM2G471357 or GRMZM2G104109 or GRMZM2G025441 or GRMZM2G442008 or GRMZM2G025441 or GRMZM2G010640 or GRMZM2G025441 or GRMZM2G063435 or GRMZM2G025441 or GRMZM2G089982 or GRMZM2G025441 or GRMZM2G095404 or GRMZM2G025441 or GRMZM2G103342 or GRMZM2G025441 or GRMZM2G136042 or GRMZM2G025441 or GRMZM2G115209 or GRMZM2G025441 or AC205413.4_FG001 or GRMZM2G025441 or AC230013.2_FG002 or GRMZM2G025441 or GRMZM2G023840 or GRMZM2G025441 or GRMZM2G116846 or GRMZM2G025441 or GRMZM2G061230 or GRMZM2G025441 or GRMZM2G103169 or GRMZM2G025441 or GRMZM2G410175 or GRMZM2G025441 or GRMZM2G341934 or GRMZM2G025441 or GRMZM2G150134 or GRMZM2G025441 or GRMZM2G439422 or GRMZM2G025441 or GRMZM2G047456 or GRMZM2G025441 or GRMZM2G116823 or GRMZM2G025441 or GRMZM2G033985 or GRMZM2G025441 or GRMZM2G176085 or GRMZM2G025441 or GRMZM2G177792 or GRMZM2G025441 or GRMZM2G313184 or GRMZM2G025441 or AC197758.3_FG004 or GRMZM2G025441 or AC211164.5_FG004 or GRMZM2G025441 or GRMZM2G085198 or GRMZM2G025441 or GRMZM2G130904 or GRMZM2G025441 or GRMZM2G160327 or GRMZM2G025441 or GRMZM2G448051 or GRMZM2G025441 or GRMZM2G104109 or GRMZM2G442008 or GRMZM2G010640 or GRMZM2G442008 or GRMZM2G063435 or GRMZM2G442008 or GRMZM2G089982 or GRMZM2G442008 or GRMZM2G095404 or GRMZM2G442008 or GRMZM2G103342 or GRMZM2G442008 or GRMZM2G136042 or GRMZM2G442008 or GRMZM2G115209 or GRMZM2G442008 or AC205413.4_FG001 or GRMZM2G442008 or AC230013.2_FG002 or GRMZM2G442008 or GRMZM2G023840 or GRMZM2G442008 or GRMZM2G116846 or GRMZM2G442008 or GRMZM2G061230 or GRMZM2G442008 or GRMZM2G103169 or GRMZM2G442008 or GRMZM2G410175 or GRMZM2G442008 or GRMZM2G341934 or GRMZM2G442008 or GRMZM2G150134 or GRMZM2G442008 or GRMZM2G439422 or GRMZM2G442008 or GRMZM2G047456 or GRMZM2G442008 or GRMZM2G116823 or GRMZM2G442008 or GRMZM2G033985 or GRMZM2G442008 or GRMZM2G176085 or GRMZM2G442008 or GRMZM2G177792 or GRMZM2G442008 or GRMZM2G313184 or GRMZM2G442008 or AC197758.3_FG004 or GRMZM2G442008 or AC211164.5_FG004 or GRMZM2G442008 or GRMZM2G085198 or GRMZM2G442008 or GRMZM2G130904 or GRMZM2G442008 or GRMZM2G160327 or GRMZM2G442008 or GRMZM2G448051 or GRMZM2G442008 or GRMZM2G104109 or GRMZM2G010640 or GRMZM2G063435 or GRMZM2G010640 or GRMZM2G089982 or GRMZM2G010640 or GRMZM2G095404 or GRMZM2G010640 or GRMZM2G103342 or GRMZM2G010640 or GRMZM2G136042 or GRMZM2G010640 or GRMZM2G115209 or GRMZM2G010640 or AC205413.4_FG001 or GRMZM2G010640 or AC230013.2_FG002 or GRMZM2G010640 or GRMZM2G023840 or GRMZM2G010640 or GRMZM2G116846 or GRMZM2G010640 or GRMZM2G061230 or GRMZM2G010640 or GRMZM2G103169 or GRMZM2G010640 or GRMZM2G410175 or GRMZM2G010640 or GRMZM2G341934 or GRMZM2G010640 or GRMZM2G150134 or GRMZM2G010640 or GRMZM2G439422 or GRMZM2G010640 or GRMZM2G047456 or GRMZM2G010640 or GRMZM2G116823 or GRMZM2G010640 or GRMZM2G033985 or GRMZM2G010640 or GRMZM2G176085 or GRMZM2G010640 or GRMZM2G177792 or GRMZM2G010640 or GRMZM2G313184 or GRMZM2G010640 or AC197758.3_FG004 or GRMZM2G010640 or AC211164.5_FG004 or GRMZM2G010640 or GRMZM2G085198 or GRMZM2G010640 or GRMZM2G130904 or GRMZM2G010640 or GRMZM2G160327 or GRMZM2G010640 or GRMZM2G448051 or GRMZM2G010640 or GRMZM2G104109 or GRMZM2G063435 or GRMZM2G089982 or GRMZM2G063435 or GRMZM2G095404 or GRMZM2G063435 or GRMZM2G103342 or GRMZM2G063435 or GRMZM2G136042 or GRMZM2G063435 or GRMZM2G115209 or GRMZM2G063435 or AC205413.4_FG001 or GRMZM2G063435 or AC230013.2_FG002 or GRMZM2G063435 or GRMZM2G023840 or GRMZM2G063435 or GRMZM2G116846 or GRMZM2G063435 or GRMZM2G061230 or GRMZM2G063435 or GRMZM2G103169 or GRMZM2G063435 or GRMZM2G410175 or GRMZM2G063435 or GRMZM2G341934 or GRMZM2G063435 or GRMZM2G150134 or GRMZM2G063435 or GRMZM2G439422 or GRMZM2G063435 or GRMZM2G047456 or GRMZM2G063435 or GRMZM2G116823 or GRMZM2G063435 or GRMZM2G033985 or GRMZM2G063435 or GRMZM2G176085 or GRMZM2G063435 or GRMZM2G177792 or GRMZM2G063435 or GRMZM2G313184 or GRMZM2G063435 or AC197758.3_FG004 or GRMZM2G063435 or AC211164.5_FG004 or GRMZM2G063435 or GRMZM2G085198 or GRMZM2G063435 or GRMZM2G130904 or GRMZM2G063435 or GRMZM2G160327 or GRMZM2G063435 or GRMZM2G448051 or GRMZM2G063435 or GRMZM2G104109 or GRMZM2G089982 or GRMZM2G095404 or GRMZM2G089982 or GRMZM2G103342 or GRMZM2G089982 or GRMZM2G136042 or GRMZM2G089982 or GRMZM2G115209 or GRMZM2G089982 or AC205413.4_FG001 or GRMZM2G089982 or AC230013.2_FG002 or GRMZM2G089982 or GRMZM2G023840 or GRMZM2G089982 or GRMZM2G116846 or GRMZM2G089982 or GRMZM2G061230 or GRMZM2G089982 or GRMZM2G103169 or GRMZM2G089982 or GRMZM2G410175 or GRMZM2G089982 or GRMZM2G341934 or GRMZM2G089982 or GRMZM2G150134 or GRMZM2G089982 or GRMZM2G439422 or GRMZM2G089982 or GRMZM2G047456 or GRMZM2G089982 or GRMZM2G116823 or GRMZM2G089982 or GRMZM2G033985 or GRMZM2G089982 or GRMZM2G176085 or GRMZM2G089982 or GRMZM2G177792 or GRMZM2G089982 or GRMZM2G313184 or GRMZM2G089982 or AC197758.3_FG004 or GRMZM2G089982 or AC211164.5_FG004 or GRMZM2G089982 or GRMZM2G085198 or GRMZM2G089982 or GRMZM2G130904 or GRMZM2G089982 or GRMZM2G160327 or GRMZM2G089982 or GRMZM2G448051 or GRMZM2G089982 or GRMZM2G104109 or GRMZM2G095404 or GRMZM2G103342 or GRMZM2G095404 or GRMZM2G136042 or GRMZM2G095404 or GRMZM2G115209 or GRMZM2G095404 or AC205413.4_FG001 or GRMZM2G095404 or AC230013.2_FG002 or GRMZM2G095404 or GRMZM2G023840 or GRMZM2G095404 or GRMZM2G116846 or GRMZM2G095404 or GRMZM2G061230 or GRMZM2G095404 or GRMZM2G103169 or GRMZM2G095404 or GRMZM2G410175 or GRMZM2G095404 or GRMZM2G341934 or GRMZM2G095404 or GRMZM2G150134 or GRMZM2G095404 or GRMZM2G439422 or GRMZM2G095404 or GRMZM2G047456 or GRMZM2G095404 or GRMZM2G116823 or GRMZM2G095404 or GRMZM2G033985 or GRMZM2G095404 or GRMZM2G176085 or GRMZM2G095404 or GRMZM2G177792 or GRMZM2G095404 or GRMZM2G313184 or GRMZM2G095404 or AC197758.3_FG004 or GRMZM2G095404 or AC211164.5_FG004 or GRMZM2G095404 or GRMZM2G085198 or GRMZM2G095404 or GRMZM2G130904 or GRMZM2G095404 or GRMZM2G160327 or GRMZM2G095404 or GRMZM2G448051 or GRMZM2G095404 or GRMZM2G104109 or GRMZM2G103342 or GRMZM2G136042 or GRMZM2G103342 or GRMZM2G115209 or GRMZM2G103342 or AC205413.4_FG001 or GRMZM2G103342 or AC230013.2_FG002 or GRMZM2G103342 or GRMZM2G023840 or GRMZM2G103342 or GRMZM2G116846 or GRMZM2G103342 or GRMZM2G061230 or GRMZM2G103342 or GRMZM2G103169 or GRMZM2G103342 or GRMZM2G410175 or GRMZM2G103342 or GRMZM2G341934 or GRMZM2G103342 or GRMZM2G150134 or GRMZM2G103342 or GRMZM2G439422 or GRMZM2G103342 or GRMZM2G047456 or GRMZM2G103342 or GRMZM2G116823 or GRMZM2G103342 or GRMZM2G033985 or GRMZM2G103342 or GRMZM2G176085 or GRMZM2G103342 or GRMZM2G177792 or GRMZM2G103342 or GRMZM2G313184 or GRMZM2G103342 or AC197758.3_FG004 or GRMZM2G103342 or AC211164.5_FG004 or GRMZM2G103342 or GRMZM2G085198 or GRMZM2G103342 or GRMZM2G130904 or GRMZM2G103342 or GRMZM2G160327 or GRMZM2G103342 or GRMZM2G448051 or GRMZM2G103342 or GRMZM2G104109 or GRMZM2G136042 or GRMZM2G115209 or GRMZM2G136042 or AC205413.4_FG001 or GRMZM2G136042 or AC230013.2_FG002 or GRMZM2G136042 or GRMZM2G023840 or GRMZM2G136042 or GRMZM2G116846 or GRMZM2G136042 or GRMZM2G061230 or GRMZM2G136042 or GRMZM2G103169 or GRMZM2G136042 or GRMZM2G410175 or GRMZM2G136042 or GRMZM2G341934 or GRMZM2G136042 or GRMZM2G150134 or GRMZM2G136042 or GRMZM2G439422 or GRMZM2G136042 or GRMZM2G047456 or GRMZM2G136042 or GRMZM2G116823 or GRMZM2G136042 or GRMZM2G033985 or GRMZM2G136042 or GRMZM2G176085 or GRMZM2G136042 or GRMZM2G177792 or GRMZM2G136042 or GRMZM2G313184 or GRMZM2G136042 or AC197758.3_FG004 or GRMZM2G136042 or AC211164.5_FG004 or GRMZM2G136042 or GRMZM2G085198 or GRMZM2G136042 or GRMZM2G130904 or GRMZM2G136042 or GRMZM2G160327 or GRMZM2G136042 or GRMZM2G448051 or GRMZM2G136042 or GRMZM2G104109 or GRMZM2G115209 or AC205413.4_FG001 or GRMZM2G115209 or AC230013.2_FG002 or GRMZM2G115209 or GRMZM2G023840 or GRMZM2G115209 or GRMZM2G116846 or GRMZM2G115209 or GRMZM2G061230 or GRMZM2G115209 or GRMZM2G103169 or GRMZM2G115209 or GRMZM2G410175 or GRMZM2G115209 or GRMZM2G341934 or GRMZM2G115209 or GRMZM2G150134 or GRMZM2G115209 or GRMZM2G439422 or GRMZM2G115209 or GRMZM2G047456 or GRMZM2G115209 or GRMZM2G116823 or GRMZM2G115209 or GRMZM2G033985 or GRMZM2G115209 or GRMZM2G176085 or GRMZM2G115209 or GRMZM2G177792 or GRMZM2G115209 or GRMZM2G313184 or GRMZM2G115209 or AC197758.3_FG004 or GRMZM2G115209 or AC211164.5_FG004 or GRMZM2G115209 or GRMZM2G085198 or GRMZM2G115209 or GRMZM2G130904 or GRMZM2G115209 or GRMZM2G160327 or GRMZM2G115209 or GRMZM2G448051 or GRMZM2G115209 or GRMZM2G104109 or AC205413.4_FG001 or AC230013.2_FG002 or AC205413.4_FG001 or GRMZM2G023840 or AC205413.4_FG001 or GRMZM2G116846 or AC205413.4_FG001 or GRMZM2G061230 or AC205413.4_FG001 or GRMZM2G103169 or AC205413.4_FG001 or GRMZM2G410175 or AC205413.4_FG001 or GRMZM2G341934 or AC205413.4_FG001 or GRMZM2G150134 or AC205413.4_FG001 or GRMZM2G439422 or AC205413.4_FG001 or GRMZM2G047456 or AC205413.4_FG001 or GRMZM2G116823 or AC205413.4_FG001 or GRMZM2G033985 or AC205413.4_FG001 or GRMZM2G176085 or AC205413.4_FG001 or GRMZM2G177792 or AC205413.4_FG001 or GRMZM2G313184 or AC205413.4_FG001 or AC197758.3_FG004 or AC205413.4_FG001 or AC211164.5_FG004 or AC205413.4_FG001 or GRMZM2G085198 or AC205413.4_FG001 or GRMZM2G130904 or AC205413.4_FG001 or GRMZM2G160327 or AC205413.4_FG001 or GRMZM2G448051 or AC205413.4_FG001 or GRMZM2G104109 or AC230013.2_FG002 or GRMZM2G023840 or AC230013.2_FG002 or GRMZM2G116846 or AC230013.2_FG002 or GRMZM2G061230 or AC230013.2_FG002 or GRMZM2G103169 or AC230013.2_FG002 or GRMZM2G410175 or AC230013.2_FG002 or GRMZM2G341934 or AC230013.2_FG002 or GRMZM2G150134 or AC230013.2_FG002 or GRMZM2G439422 or AC230013.2_FG002 or GRMZM2G047456 or AC230013.2_FG002 or GRMZM2G116823 or AC230013.2_FG002 or GRMZM2G033985 or AC230013.2_FG002 or GRMZM2G176085 or AC230013.2_FG002 or GRMZM2G177792 or AC230013.2_FG002 or GRMZM2G313184 or AC230013.2_FG002 or AC197758.3_FG004 or AC230013.2_FG002 or AC211164.5_FG004 or AC230013.2_FG002 or GRMZM2G085198 or AC230013.2_FG002 or GRMZM2G130904 or AC230013.2_FG002 or GRMZM2G160327 or AC230013.2_FG002 or GRMZM2G448051 or AC230013.2_FG002 or GRMZM2G104109 or GRMZM2G023840 or GRMZM2G116846 or GRMZM2G023840 or GRMZM2G061230 or GRMZM2G023840 or GRMZM2G103169 or GRMZM2G023840 or GRMZM2G410175 or GRMZM2G023840 or GRMZM2G341934 or GRMZM2G023840 or GRMZM2G150134 or GRMZM2G023840 or GRMZM2G439422 or GRMZM2G023840 or GRMZM2G047456 or GRMZM2G023840 or GRMZM2G116823 or GRMZM2G023840 or GRMZM2G033985 or GRMZM2G023840 or GRMZM2G176085 or GRMZM2G023840 or GRMZM2G177792 or GRMZM2G023840 or GRMZM2G313184 or GRMZM2G023840 or AC197758.3_FG004 or GRMZM2G023840 or AC211164.5_FG004 or GRMZM2G023840 or GRMZM2G085198 or GRMZM2G023840 or GRMZM2G130904 or GRMZM2G023840 or GRMZM2G160327 or GRMZM2G023840 or GRMZM2G448051 or GRMZM2G023840 or GRMZM2G104109 or GRMZM2G116846 or GRMZM2G061230 or GRMZM2G116846 or GRMZM2G103169 or GRMZM2G116846 or GRMZM2G410175 or GRMZM2G116846 or GRMZM2G341934 or GRMZM2G116846 or GRMZM2G150134 or GRMZM2G116846 or GRMZM2G439422 or GRMZM2G116846 or GRMZM2G047456 or GRMZM2G116846 or GRMZM2G116823 or GRMZM2G116846 or GRMZM2G033985 or GRMZM2G116846 or GRMZM2G176085 or GRMZM2G116846 or GRMZM2G177792 or GRMZM2G116846 or GRMZM2G313184 or GRMZM2G116846 or AC197758.3_FG004 or GRMZM2G116846 or AC211164.5_FG004 or GRMZM2G116846 or GRMZM2G085198 or GRMZM2G116846 or GRMZM2G130904 or GRMZM2G116846 or GRMZM2G160327 or GRMZM2G116846 or GRMZM2G448051 or GRMZM2G116846 or GRMZM2G104109 or GRMZM2G061230 or GRMZM2G103169 or GRMZM2G061230 or GRMZM2G410175 or GRMZM2G061230 or GRMZM2G341934 or GRMZM2G061230 or GRMZM2G150134 or GRMZM2G061230 or GRMZM2G439422 or GRMZM2G061230 or GRMZM2G047456 or GRMZM2G061230 or GRMZM2G116823 or GRMZM2G061230 or GRMZM2G033985 or GRMZM2G061230 or GRMZM2G176085 or GRMZM2G061230 or GRMZM2G177792 or GRMZM2G061230 or GRMZM2G313184 or GRMZM2G061230 or AC197758.3_FG004 or GRMZM2G061230 or AC211164.5_FG004 or GRMZM2G061230 or GRMZM2G085198 or GRMZM2G061230 or GRMZM2G130904 or GRMZM2G061230 or GRMZM2G160327 or GRMZM2G061230 or GRMZM2G448051 or GRMZM2G061230 or GRMZM2G104109 or GRMZM2G103169 or GRMZM2G410175 or GRMZM2G103169 or GRMZM2G341934 or GRMZM2G103169 or GRMZM2G150134 or GRMZM2G103169 or GRMZM2G439422 or GRMZM2G103169 or GRMZM2G047456 or GRMZM2G103169 or GRMZM2G116823 or GRMZM2G103169 or GRMZM2G033985 or GRMZM2G103169 or GRMZM2G176085 or GRMZM2G103169 or GRMZM2G177792 or GRMZM2G103169 or GRMZM2G313184 or GRMZM2G103169 or AC197758.3_FG004 or GRMZM2G103169 or AC211164.5_FG004 or GRMZM2G103169 or GRMZM2G085198 or GRMZM2G103169 or GRMZM2G130904 or GRMZM2G103169 or GRMZM2G160327 or GRMZM2G103169 or GRMZM2G448051 or GRMZM2G103169 or GRMZM2G104109 or GRMZM2G410175 or GRMZM2G341934 or GRMZM2G410175 or GRMZM2G150134 or GRMZM2G410175 or GRMZM2G439422 or GRMZM2G410175 or GRMZM2G047456 or GRMZM2G410175 or GRMZM2G116823 or GRMZM2G410175 or GRMZM2G033985 or GRMZM2G410175 or GRMZM2G176085 or GRMZM2G410175 or GRMZM2G177792 or GRMZM2G410175 or GRMZM2G313184 or GRMZM2G410175 or AC197758.3_FG004 or GRMZM2G410175 or AC211164.5_FG004 or GRMZM2G410175 or GRMZM2G085198 or GRMZM2G410175 or GRMZM2G130904 or GRMZM2G410175 or GRMZM2G160327 or GRMZM2G410175 or GRMZM2G448051 or GRMZM2G410175 or GRMZM2G104109 or GRMZM2G341934 or GRMZM2G150134 or GRMZM2G341934 or GRMZM2G439422 or GRMZM2G341934 or GRMZM2G047456 or GRMZM2G341934 or GRMZM2G116823 or GRMZM2G341934 or GRMZM2G033985 or GRMZM2G341934 or GRMZM2G176085 or GRMZM2G341934 or GRMZM2G177792 or GRMZM2G341934 or GRMZM2G313184 or GRMZM2G341934 or AC197758.3_FG004 or GRMZM2G341934 or AC211164.5_FG004 or GRMZM2G341934 or GRMZM2G085198 or GRMZM2G341934 or GRMZM2G130904 or GRMZM2G341934 or GRMZM2G160327 or GRMZM2G341934 or GRMZM2G448051 or GRMZM2G341934 or GRMZM2G104109 or GRMZM2G150134 or GRMZM2G439422 or GRMZM2G150134 or GRMZM2G047456 or GRMZM2G150134 or GRMZM2G116823 or GRMZM2G150134 or GRMZM2G033985 or GRMZM2G150134 or GRMZM2G176085 or GRMZM2G150134 or GRMZM2G177792 or GRMZM2G150134 or GRMZM2G313184 or GRMZM2G150134 or AC197758.3_FG004 or GRMZM2G150134 or AC211164.5_FG004 or GRMZM2G150134 or GRMZM2G085198 or GRMZM2G150134 or GRMZM2G130904 or GRMZM2G150134 or GRMZM2G160327 or GRMZM2G150134 or GRMZM2G448051 or GRMZM2G150134 or GRMZM2G104109 or GRMZM2G439422 or GRMZM2G047456 or GRMZM2G439422 or GRMZM2G116823 or GRMZM2G439422 or GRMZM2G033985 or GRMZM2G439422 or GRMZM2G176085 or GRMZM2G439422 or GRMZM2G177792 or GRMZM2G439422 or GRMZM2G313184 or GRMZM2G439422 or AC197758.3_FG004 or GRMZM2G439422 or AC211164.5_FG004 or GRMZM2G439422 or GRMZM2G085198 or GRMZM2G439422 or GRMZM2G130904 or GRMZM2G439422 or GRMZM2G160327 or GRMZM2G439422 or GRMZM2G448051 or GRMZM2G439422 or GRMZM2G104109 or GRMZM2G047456 or GRMZM2G116823 or GRMZM2G047456 or GRMZM2G033985 or GRMZM2G047456 or GRMZM2G176085 or GRMZM2G047456 or GRMZM2G177792 or GRMZM2G047456 or GRMZM2G313184 or GRMZM2G047456 or AC197758.3_FG004 or GRMZM2G047456 or AC211164.5_FG004 or GRMZM2G047456 or GRMZM2G085198 or GRMZM2G047456 or GRMZM2G130904 or GRMZM2G047456 or GRMZM2G160327 or GRMZM2G047456 or GRMZM2G448051 or GRMZM2G047456 or GRMZM2G104109 or GRMZM2G116823 or GRMZM2G033985 or GRMZM2G116823 or GRMZM2G176085 or GRMZM2G116823 or GRMZM2G177792 or GRMZM2G116823 or GRMZM2G313184 or GRMZM2G116823 or AC197758.3_FG004 or GRMZM2G116823 or AC211164.5_FG004 or GRMZM2G116823 or GRMZM2G085198 or GRMZM2G116823 or GRMZM2G130904 or GRMZM2G116823 or GRMZM2G160327 or GRMZM2G116823 or GRMZM2G448051 or GRMZM2G116823 or GRMZM2G104109 or GRMZM2G033985 or GRMZM2G176085 or GRMZM2G033985 or GRMZM2G177792 or GRMZM2G033985 or GRMZM2G313184 or GRMZM2G033985 or AC197758.3_FG004 or GRMZM2G033985 or AC211164.5_FG004 or GRMZM2G033985 or GRMZM2G085198 or GRMZM2G033985 or GRMZM2G130904 or GRMZM2G033985 or GRMZM2G160327 or GRMZM2G033985 or GRMZM2G448051 or GRMZM2G033985 or GRMZM2G104109 or GRMZM2G176085 or GRMZM2G177792 or GRMZM2G176085 or GRMZM2G313184 or GRMZM2G176085 or AC197758.3_FG004 or GRMZM2G176085 or AC211164.5_FG004 or GRMZM2G176085 or GRMZM2G085198 or GRMZM2G176085 or GRMZM2G130904 or GRMZM2G176085 or GRMZM2G160327 or GRMZM2G176085 or GRMZM2G448051 or GRMZM2G176085 or GRMZM2G104109 or GRMZM2G177792 or GRMZM2G313184 or GRMZM2G177792 or AC197758.3_FG004 or GRMZM2G177792 or AC211164.5_FG004 or GRMZM2G177792 or GRMZM2G085198 or GRMZM2G177792 or GRMZM2G130904 or GRMZM2G177792 or GRMZM2G160327 or GRMZM2G177792 or GRMZM2G448051 or GRMZM2G177792 or GRMZM2G104109 or GRMZM2G313184 or AC197758.3_FG004 or GRMZM2G313184 or AC211164.5_FG004 or GRMZM2G313184 or GRMZM2G085198 or GRMZM2G313184 or GRMZM2G130904 or GRMZM2G313184 or GRMZM2G160327 or GRMZM2G313184 or GRMZM2G448051 or GRMZM2G313184 or GRMZM2G104109 or AC197758.3_FG004 or AC211164.5_FG004 or AC197758.3_FG004 or GRMZM2G085198 or AC197758.3_FG004 or GRMZM2G130904 or AC197758.3_FG004 or GRMZM2G160327 or AC197758.3_FG004 or GRMZM2G448051 or AC197758.3_FG004 or GRMZM2G104109 or AC211164.5_FG004 or GRMZM2G085198 or AC211164.5_FG004 or GRMZM2G130904 or AC211164.5_FG004 or GRMZM2G160327 or AC211164.5_FG004 or GRMZM2G448051 or AC211164.5_FG004 or GRMZM2G104109 or GRMZM2G085198 or GRMZM2G130904 or GRMZM2G085198 or GRMZM2G160327 or GRMZM2G085198 or GRMZM2G448051 or GRMZM2G085198 or GRMZM2G104109 or GRMZM2G130904 or GRMZM2G160327 or GRMZM2G130904 or GRMZM2G448051 or GRMZM2G130904 or GRMZM2G104109 or GRMZM2G160327 or GRMZM2G448051 or GRMZM2G160327 or GRMZM2G104109 or GRMZM2G448051 or GRMZM2G104109.
- H+ + Oxygen + NADPH + Coniferyl Alcohol → 5-Hydroxyconiferyl Alcohol + NADP + H2O in the compartment x. rxn04427, no gene assigned.
- S-Adenosyl-L-Methionine + 5-Hydroxyconiferyl Alcohol → Adenosyl-Homo-Cys + Sinapyl Alcohol in the compartment x. S-adenosyl-L-methionine:3,4-dihydroxy-trans-cinnamate, no gene assigned.